# Cardiolipin Biosynthesis CL(22:6(4Z,7Z,10Z,13Z,16Z,19Z)/20:5(5Z,8Z,11Z,14Z,17Z)/20:2(11Z,14Z)/22:5(7Z,10Z,13Z,16Z,19Z)) (SMP0252757)

Organism: Homo sapiens
Category: Metabolite Pathway / Metabolic

## Summary
Cardiolipin (CL) is an important component of the inner mitochondrial membrane where it constitutes about 20% of the total lipid composition. It is essential for the optimal function of numerous enzymes that are involved in mitochondrial energy metabolism (Wikipedia). Cardiolipin biosynthesis occurs mainly in the mitochondria, but there also exists an alternative synthesis route for CDP-diacylglycerol that takes place in the endoplasmic reticulum. This second route may supplement this pathway. All membrane-localized enzymes are coloured dark green in the image. First, dihydroxyacetone phosphate (or glycerone phosphate) from glycolysis is used by the cytosolic enzyme glycerol-3-phosphate dehydrogenase [NAD(+)] to synthesize sn-glycerol 3-phosphate. Second, the mitochondrial outer membrane enzyme glycerol-3-phosphate acyltransferase esterifies an acyl-group to the sn-1 position of sn-glycerol 3-phosphate to form 1-acyl-sn-glycerol 3-phosphate (lysophosphatidic acid or LPA). Third, the enzyme 1-acyl-sn-glycerol-3-phosphate acyltransferase converts LPA into phosphatidic acid (PA or 1,2-diacyl-sn-glycerol 3-phosphate) by esterifying an acyl-group to the sn-2 position of the glycerol backbone. PA is then transferred to the inner mitochondrial membrane to continue cardiolipin synthesis. Fourth, magnesium-dependent phosphatidate cytidylyltransferase catalyzes the conversion of PA into CDP-diacylglycerol. Fifth, CDP-diacylglycerol--glycerol-3-phosphate 3-phosphatidyltransferase synthesizes phosphatidylglycerophosphate (PGP). Sixth, phosphatidylglycerophosphatase and protein-tyrosine phosphatase dephosphorylates PGP to form phosphatidylglycerol (PG). Last, cardiolipin synthase catalyzes the synthesis of cardiolipin by transferring a phosphatidyl group from a second CDP-diacylglycerol to PG. It requires a divalent metal cation cofactor.

## Reactions among these elements
1. Dihydroxyacetone phosphate + NADH => Glycerol 3-phosphate + NAD; catalysed by Glycerol-3-phosphate dehydrogenase [NAD(+)], cytoplasmic (GPD1)
2. Docosahexaenoyl-CoA + Glycerol 3-phosphate => Coenzyme A + LysoPA(22:6(4Z,7Z,10Z,13Z,16Z,19Z)/0:0); catalysed by Glycerol-3-phosphate acyltransferase (GPAM)

## Proteins
Glycerol-3-phosphate dehydrogenase [NAD(+)], cytoplasmic (GPD1, P21695); 1-Acyl-sn-glycerol-3-phosphate acyltransferase epsilon (AGPAT5, Q9NUQ2); Phosphatidate cytidylyltransferase 2 (CDS2, O95674); CDP-diacylglycerol--glycerol-3-phosphate 3-phosphatidyltransferase, mitochondrial (PGS1, Q32NB8); Phosphatidylglycerophosphatase and protein-tyrosine phosphatase 1 (PTPMT1, Q8WUK0); Cardiolipin synthase (CRLS1, Q9UJA2); Glycerol-3-phosphate acyltransferase

## Genes in the diagram
GPAM

## Metabolites
Coenzyme A; Cytidine monophosphate; Cytidine triphosphate; Dihydroxyacetone phosphate; Docosahexaenoyl-CoA; Eicosapentaenoyl-CoA; Glycerol 3-phosphate; Hydrogen Ion; LysoPA(22:6(4Z,7Z,10Z,13Z,16Z,19Z)/0:0); NAD; NADH; PA(22:6(4Z,7Z,10Z,13Z,16Z,19Z)/20:5(5Z,8Z,11Z,14Z,17Z)); PG(16:0/16:0); Phosphate; Pyrophosphate; Water

## References
PMID 16678169, PMID 21173190, PMID 22409430, PMID 18238778, PMID 16460752, PMID 24549054, PMID 7772607, PMID 14702039, PMID 17974005